One subsystem of C_reinhardtii_iCre1355_auto (ankueken/concordant_complexes), a genome-scale metabolic model of Chlamydomonas reinhardtii: 15 reactions and 22 genes.

reaction | equation | compartment | EC | gene rule | PMID
ATP:D-fructose 6-phosphotransferase, chloroplast | ATP + beta-D-fructose → ADP + beta-D-Fructose 6-phosphate + H+ | chloroplast | 2.7.1.1, 2.7.1.4 | Cre01.g032700.t1.2 or Cre13.g561850.t1.1 or Cre02.g117500.t1.2 | -
UDPglucose:D-glucose-6-phosphate 1-alpha-D-glucosyltransferase, nucleus | alpha-D-glucose 6 phosphate + UDP-glucose → H+ + alpha,alpha'-Trehalose 6-phosphate + UDP | nucleus | 2.4.1.15 | Cre06.g278221.t1.1 or Cre16.g686200.t1.1 or Cre16.g662350.t1.1 | -
UTP---glucose-1-phosphate uridylyltransferase | D-Glucose 1-phosphate + H+ + UTP → Diphosphate + UDP-glucose | cytosol | - | Cre04.g229700.t1.2 | -
UDP-glucose:D-fructose-6-phosphate 2-alpha-D-glucosyltransferase | beta-D-Fructose 6-phosphate + UDP-glucose → H+ + sucrose-6-phosphate + UDP | cytosol | 2.4.1.14 | Cre12.g524000.t1.2 | -
beta-fructofuranosidase | H2O + sucrose-6-phosphate → beta-D-fructose + alpha-D-glucose 6 phosphate | cytosol | 3.2.1.26 | Cre12.g488000.t1.2 or Cre12.g488050.t1.2 or Cre12.g507051.t1.1 | -
ATP:D-fructose 6-phosphotransferase | ATP + beta-D-fructose → ADP + beta-D-Fructose 6-phosphate + H+ | cytosol | 2.7.1.1, 2.7.1.4 | Cre01.g032700.t1.2 or Cre13.g561850.t1.1 or Cre02.g117500.t1.2 | -
UDPglucose:D-glucose-6-phosphate 1-alpha-D-glucosyltransferase | alpha-D-glucose 6 phosphate + UDP-glucose → H+ + alpha,alpha'-Trehalose 6-phosphate + UDP | cytosol | 2.4.1.15 | Cre06.g278221.t1.1 or Cre16.g686200.t1.1 or Cre16.g662350.t1.1 | -
trehalose-phosphatase | H2O + alpha,alpha'-Trehalose 6-phosphate → Phosphate + Trehalose | cytosol | - | Cre12.g497750.t1.2 or Cre06.g278221.t1.1 or Cre16.g662350.t1.1 | -
alpha,alpha-trehalase (glc-A) | H2O + Trehalose → 2 alpha-D-glucose | cytosol | 3.2.1.20, 3.2.1.28 | Cre03.g195600.t1.2 | -
alpha,alpha-trehalase (glc-B) | H2O + Trehalose → 2 beta-D-glucose | cytosol | 3.2.1.28 | Cre03.g195600.t1.2 | -
sucrose-phosphate phosphatase | H2O + sucrose-6-phosphate → Phosphate + Sucrose | cytosol | 3.1.3.24 | Cre06.g283400.t1.2 or Cre36.g759647.t1.1 or Cre07.g348200.t1.1 | -
sucrose alpha-glucohydrolase | H2O + Sucrose → beta-D-fructose + alpha-D-glucose | cytosol | 3.2.1.20, 3.2.1.26, 3.2.1.48 | Cre12.g488000.t1.2 or Cre03.g194700.t1.1 or Cre12.g488050.t1.2 or Cre12.g507051.t1.1 | -
UDP-glucose 6-dehydrogenase | H2O + 2 Nicotinamide adenine dinucleotide + UDP-glucose → 3 H+ + 2 Nicotinamide adenine dinucleotide - reduced + UDP-D-glucuronate | cytosol | - | Cre07.g357200.t1.2 or Cre12.g532450.t1.2 or Cre06.g278185.t1.1 | -
UDP-glucuronate 4-epimerase | UDP-D-glucuronate ⇌ UDP-D-galacturonate | cytosol | 5.1.3.6 | Cre06.g278143.t1.1 | -
UDP-glucuronate decarboxylase | H+ + UDP-D-glucuronate → CO2 + UDP-D-xylose | cytosol | - | Cre03.g169400.t1.2 | -

Genes: Cre06.g278143.t1.1, Cre03.g195600.t1.2, Cre01.g032700.t1.2, Cre13.g561850.t1.1, Cre02.g117500.t1.2, Cre12.g488000.t1.2, Cre12.g488050.t1.2, Cre12.g507051.t1.1, Cre03.g194700.t1.1, Cre06.g283400.t1.2, Cre36.g759647.t1.1, Cre07.g348200.t1.1, Cre12.g497750.t1.2, Cre06.g278221.t1.1, Cre16.g662350.t1.1, Cre12.g524000.t1.2, Cre16.g686200.t1.1, Cre03.g169400.t1.2, Cre07.g357200.t1.2, Cre12.g532450.t1.2, Cre06.g278185.t1.1, Cre04.g229700.t1.2

Subsystem: Starch and sucrose metabolism